Steroid biosynthesis in Francisella tularensis
Subsystem of 263.91 (emmamglass/PATHGENN), a genome-scale metabolic model of Francisella tularensis. It holds 4 reactions and 1 gene.
The model file names no subsystems; reactions are grouped by the subsystem or pathway that their identifiers have in BiGG, VMH, KEGG or MetaCyc, so a group may be only a fragment of its pathway.
The model names genes by KEGG entries, such as hch:HCH_01597. These are probably homologs, not this organism's own genes.

1. 5alpha-cholest-7-en-3beta-ol, NAD(P)H:oxygen 5-oxidoreductase, EC 1.14.21.6
   Episterol + NADP <=> 5-Dehydroepisterol + NADPH + H+  (cytosol)
   Genes: hch:HCH_01597

2. R07491, EC 1.14.21.6, 1.3.3.-
   Episterol <=> 2 H+ + 5-Dehydroepisterol  (cytosol)
   Genes: hch:HCH_01597

3. rxn07317, EC 1.14.21.6
   delta7-Avenasterol <=> 5-Dehydroavenasterol + 2 H+  (cytosol)
   Genes: hch:HCH_01597

4. Delta7-Sterol-C5(6)-Desaturase, EC 1.14.21.6
   Lathosterol + NADPH + O2 + H+ => Provitamin D3 + 2 H2O + NADP  (cytosol)
   Genes: hch:HCH_01597